Iron uptake and metabolism in an organism or community that the file does not name
Subsystem of 778 (emmaatlls/git_repository_emma), a genome-scale metabolic model of an organism or community that the file does not name. It holds 11 reactions and 10 genes.
The model file names no subsystems; reactions are grouped by the subsystem or pathway that their identifiers have in BiGG, VMH, KEGG or MetaCyc, so a group may be only a fragment of its pathway.

1. Carboxymycobactin transport via ton system  extracellular (CMCBTFtonex)
   Iron(III) chelated carboxymycobactin T (R=8 carbon, final carbon is carboxyl group) [extracellular space] + H+ [periplasm] => Iron(III) chelated carboxymycobactin T (R=8 carbon, final carbon is carboxyl group) [periplasm] + H+ [cytosol]
   Genes: CMBLPF_01845 and CMBLPF_01846 and CMBLPF_03106

2. Carboxymycobactin transport via ABC system  periplasm (CMCBTFabcpp)
   ATP [cytosol] + Iron(III) chelated carboxymycobactin T (R=8 carbon, final carbon is carboxyl group) [periplasm] + H2O [cytosol] => ADP [cytosol] + Iron(III) chelated carboxymycobactin T (R=8 carbon, final carbon is carboxyl group) [cytosol] + H+ [cytosol] + Phosphate [cytosol]
   Genes: CMBLPF_04876 or (CMBLPF_00639 and CMBLPF_00640 and CMBLPF_00641)

3. Carboxymycobactin secretion  to periplasm (CMCBTFtpp)
   Carboxymycobactin T (R=8 carbon, final carbon is carboxyl group) [cytosol] + H+ [periplasm] => Carboxymycobactin T (R=8 carbon, final carbon is carboxyl group) [periplasm] + H+ [cytosol]

4. Carboxymycobactin secretion  to extracellular (CMCBTFtex)
   Carboxymycobactin T (R=8 carbon, final carbon is carboxyl group) [periplasm] + H+ [periplasm] => Carboxymycobactin T (R=8 carbon, final carbon is carboxyl group) [extracellular space] + H+ [cytosol]

5. Iron transport from ferric dicitrate via ABC system  periplasm (FE3DCIT2abcpp)
   ATP [cytosol] + Fe(III)dicitrate [periplasm] + H2O [cytosol] => ADP [cytosol] + Fe(III)dicitrate [cytosol] + H+ [cytosol] + Phosphate [cytosol]
   Genes: CMBLPF_04876 or (CMBLPF_00639 and CMBLPF_00640 and CMBLPF_00641)

6. Ferric dicitrate chelation (FE3DCITCH)
   2 Citrate + Iron (Fe3+) <=> Fe(III)dicitrate  (cytosol)
   Genes: none (spontaneous)

7. Ferric dicitrate reductase  fmn (FE3DCITR3)
   2 Fe(III)dicitrate + Reduced FMN => 4 Citrate + 2 Fe2+ + FMN C17H19N4O9P + 2 H+  (cytosol)
   Genes: CMBLPF_01800

8. Ferrypioverdine  Pputida specific  Ton dependent transport (FE3PYOVD2tonex)
   Ferrypyoverdine P putida KT2440 specific [extracellular space] + H+ [periplasm] => Ferrypyoverdine P putida KT2440 specific [periplasm] + H+ [cytosol]
   Genes: CMBLPF_01845 and CMBLPF_01846 and CMBLPF_03106

9. Ferrypyoverdine  dissociation reduction  Pputida specific (FE3PYOVDDR2)
   2 Ferrypyoverdine P putida KT2440 specific + Reduced pyrroloquinoline-quinone <=> 2 Fe2+ + 2 H+ + Pyrroloquinoline-quinone + 2 Pyoverdine P putida specific  (periplasm)

10. Pyoverdine export system (PYOVD2tex)
   ATP [cytosol] + H2O [cytosol] + Pyoverdine P putida specific [periplasm] => ADP [cytosol] + H+ [cytosol] + Phosphate [cytosol] + Pyoverdine P putida specific [extracellular space]
   Genes: CMBLPF_00290 and CMBLPF_00291

11. Ferripyoverdine complex formation  P putida KT2440 specific (FE3PYOVDL2)
   Iron (Fe3+) + Pyoverdine P putida specific <=> Ferrypyoverdine P putida KT2440 specific  (extracellular space)
   Genes: none (spontaneous)

Genes: CMBLPF_04876, CMBLPF_00639, CMBLPF_00640, CMBLPF_00641, CMBLPF_01845, CMBLPF_01846, CMBLPF_03106, CMBLPF_01800, CMBLPF_00290, CMBLPF_00291